Nucleotide sugar metabolism in Streptococcus agalactiae GB00012
Subsystem of AGORA2 Streptococcus agalactiae GB00012, a genome-scale metabolic model of Streptococcus agalactiae GB00012, version 2.01. It holds 4 reactions and 9 genes.

- CDP-3,6-dideoxy-D-glucose ⇌ CDP-3,6-dideoxy-D-mannose in the cytosol. CDP-3,6-dideoxy-D-glucose 2-epimerase, encoded by WP_000717639.1 or SAG0302_RS111610.
- dTTP + D-Glucose 1-phosphate + H+ → dTDP-glucose(2-) + Diphosphate in the cytosol. Glucose-1-Phosphate Thymidylyltransferase (EC 2.7.7.24), encoded by rfbA [WP_000676112.1] or SAG0302_RS0111000.
- dTDP-glucose(2-) → dTDP-4-dehydro-6-deoxy-alpha-D-glucose(2-) + H2O in the cytosol. DTDPglucose 4, 6-Dehydratase (EC 4.2.1.46), encoded by WP_000134275.1 or SAG0302_RS112720 or SAG0302_RS113485.
- ATP + alpha-D-Ribose 5-phosphate ⇌ ADP + H+ + D-Ribose 1,5-bisphosphate in the cytosol. ATP:D-ribose-5-phosphate 1-phosphotransferase, encoded by SAG0302_RS112035 or WP_000068112.1.

Genes: WP_000717639.1, SAG0302_RS111610, rfbA, SAG0302_RS0111000, SAG0302_RS112035, WP_000068112.1, WP_000134275.1, SAG0302_RS112720, SAG0302_RS113485